1653435.0 (lanl/friendlyNets): Lysine biosynthesis
Organism: Merdimonas faecis
15 reactions and 13 genes.
The model file names no subsystems; reactions are grouped by the subsystem or pathway that their identifiers have in BiGG, VMH, KEGG or MetaCyc, so a group may be only a fragment of its pathway.

reaction | equation | compartment | EC | gene rule | PMID
N-Succinyl-LL-2,6-diaminoheptanedioate amidohydrolase | N-Succinyl-L-2,6-diaminopimelate + H2O <=> Succinate + LL-2,6-Diaminopimelate | cytosol | 3.5.1.18 | WP_270644635.1 | -
LL-2,6-Diaminoheptanedioate 2-epimerase | LL-2,6-Diaminopimelate <=> meso-2,6-Diaminopimelate | cytosol | 5.1.1.7 | dapF [WP_070087425.1] or WP_270644701.1 | -
UDP-N-acetylmuramoyl-L-alanyl-D-glutamate:(L)-meso-2,6-diaminoheptanedioate gamma-ligase (ADP-forming) | UDP-N-acetylmuramoyl-L-alanyl-D-glutamate + ATP + meso-2,6-Diaminopimelate => ADP + Phosphate + H+ + UDP-N-acetylmuramoyl-L-alanyl-D-gamma-glutamyl-meso-2-6-diaminopimelate | cytosol | 6.3.2.13 | BKD12_RS12805 [WP_070089734.1] | -
UDP-N-acetylmuramoyl-L-alanyl-D-glutamyl-meso-2,6-diaminoheptanedioate:D-alanyl-D-alanine ligase(ADP-forming) | ATP + Ala-Ala + UDP-N-acetylmuramoyl-L-alanyl-D-gamma-glutamyl-meso-2-6-diaminopimelate => ADP + Phosphate + H+ + UDP-N-acetylmuramoyl-L-alanyl-D-glutamyl-6-carboxy-L-lysyl-D-alanyl- D-alanine | cytosol | 6.3.2.10, 6.3.2.15 | WP_270644755.1 | -
meso-2,6-diaminoheptanedioate:NADP+ oxidoreductase (deaminating) | H2O + NADP + meso-2,6-Diaminopimelate <=> L-2-Amino-6-oxopimelate + NADPH + NH3 + H+ | cytosol | 1.4.1.16 | WP_270644723.1 | -
rxn03012 | L-2-Amino-6-oxopimelate => H2O + H+ + tetrahydrodipicolinate | cytosol | 3.5.99.- | - | -
2,3,4,5-Tetrahydrodipicolinate:NADP+ oxidoreductase | NADP + tetrahydrodipicolinate <=> NADPH + H+ + Dihydrodipicolinate | cytosol | 1.3.1.26 | WP_270643538.1 or dapB [WP_070088256.1] | -
2,3,4,5-tetrahydrodipicolinate:NADP+ 4-oxidoreductase | H2O + NADP + tetrahydrodipicolinate <=> NADPH + H+ + (2S,4S)-4-Hydroxy-2,3,4,5-tetrahydrodipicolinate | cytosol | - | WP_270643538.1 or dapB [WP_070088256.1] | -
L-aspartate-4-semialdehyde hydro-lyase [adding pyruvate and cyclizing; (2S,4S)-4-hydroxy-2,3,4,5-tetrahydrodipicolinate-forming] | Pyruvate + L-Aspartate4-semialdehyde <=> (2S,4S)-4-Hydroxy-2,3,4,5-tetrahydrodipicolinate + H2O + H+ | cytosol | 4.3.3.7 | WP_270643635.1 | -
2,3,4,5-tetrahydrodipicolinate:NAD+ 4-oxidoreductase | H2O + NAD + tetrahydrodipicolinate <=> NADH + H+ + (2S,4S)-4-Hydroxy-2,3,4,5-tetrahydrodipicolinate | cytosol | 1.17.1.8 | WP_270643538.1 or dapB [WP_070088256.1] | -
Acetyl-CoA:L-2,3,4,5-tetrahydrodipicolinate N2-acetyltransferase | H2O + Acetyl-CoA + tetrahydrodipicolinate => CoA + L-2-Acetamido-6-oxopimelate | cytosol | 2.3.1.89 | - | -
Acetyl-L,L-diaminopimelate aminotransferase | L-2-Acetamido-6-oxopimelate + L-Glutamate => N-acetyl-LL-2,6-diaminopimelate + 2-Oxoglutarate | cytosol | 2.6.1.- | - | -
LL-2,6-diaminoheptanedioate:2-oxoglutarate aminotransferase | 2-Oxoglutarate + LL-2,6-Diaminopimelate => tetrahydrodipicolinate + H2O + L-Glutamate + H+ | cytosol | 2.6.1.83 | BKD12_RS03115 [WP_070087872.1] or WP_270645175.1 | -
N6-Acetyl-LL-2,6-diaminoheptanedioate amidohydrolase | H2O + N-acetyl-LL-2,6-diaminopimelate => Acetate + LL-2,6-Diaminopimelate | cytosol | 3.5.1.47 | - | -
meso-2,6-diaminoheptanedioate carboxy-lyase (L-lysine-forming) | H+ + meso-2,6-Diaminopimelate => CO2 + L-Lysine | cytosol | 4.1.1.20 | WP_270644100.1 or BKD12_RS04525 [WP_070088139.1] | -

Genes: dapF, WP_270644701.1, BKD12_RS12805, WP_270644723.1, WP_270644100.1, BKD12_RS04525, BKD12_RS03115, WP_270645175.1, WP_270644755.1, WP_270643538.1, dapB, WP_270644635.1, WP_270643635.1